# Cardiolipin Biosynthesis CL(8:0/12:0/i-13:0/i-18:0) (SMP0227363)

Organism: Homo sapiens
Category: Metabolite Pathway / Metabolic

## Reactions among these elements
1. Dihydroxyacetone phosphate + NADH => Glycerol 3-phosphate + NAD; catalyst: Glycerol-3-phosphate dehydrogenase [NAD(+)], cytoplasmic (GPD1)
2. Octanoyl-CoA + Glycerol 3-phosphate => Coenzyme A + LysoPA(8:0/0:0); catalyst: Glycerol-3-phosphate acyltransferase (GPAM)
3. LysoPA(8:0/0:0) + Lauroyl-CoA => Coenzyme A + PA(8:0/12:0); catalyst: 1-Acyl-sn-glycerol-3-phosphate acyltransferase epsilon

## Proteins
Glycerol-3-phosphate dehydrogenase [NAD(+)], cytoplasmic (GPD1, P21695); 1-Acyl-sn-glycerol-3-phosphate acyltransferase epsilon (AGPAT5, Q9NUQ2); Phosphatidate cytidylyltransferase 2 (CDS2, O95674); CDP-diacylglycerol--glycerol-3-phosphate 3-phosphatidyltransferase, mitochondrial (PGS1, Q32NB8); Phosphatidylglycerophosphatase and protein-tyrosine phosphatase 1 (PTPMT1, Q8WUK0); Cardiolipin synthase (CRLS1, Q9UJA2); Glycerol-3-phosphate acyltransferase

## Genes in the diagram
GPAM

## Metabolites
CDP-DG(i-13:0/i-18:0); Coenzyme A; Cytidine monophosphate; Cytidine triphosphate; Dihydroxyacetone phosphate; Glycerol 3-phosphate; Hydrogen Ion; Lauroyl-CoA; LysoPA(8:0/0:0); NAD; NADH; Octanoyl-CoA; PA(8:0/12:0); PG(16:0/16:0); Phosphate; Pyrophosphate; Water

## Summary
Cardiolipin (CL) is an important component of the inner mitochondrial membrane where it constitutes about 20% of the total lipid composition. It is essential for the optimal function of numerous enzymes that are involved in mitochondrial energy metabolism (Wikipedia). Cardiolipin biosynthesis occurs mainly in the mitochondria, but there also exists an alternative synthesis route for CDP-diacylglycerol that takes place in the endoplasmic reticulum. This second route may supplement this pathway. All membrane-localized enzymes are coloured dark green in the image. First, dihydroxyacetone phosphate (or glycerone phosphate) from glycolysis is used by the cytosolic enzyme glycerol-3-phosphate dehydrogenase [NAD(+)] to synthesize sn-glycerol 3-phosphate. Second, the mitochondrial outer membrane enzyme glycerol-3-phosphate acyltransferase esterifies an acyl-group to the sn-1 position of sn-glycerol 3-phosphate to form 1-acyl-sn-glycerol 3-phosphate (lysophosphatidic acid or LPA). Third, the enzyme 1-acyl-sn-glycerol-3-phosphate acyltransferase converts LPA into phosphatidic acid (PA or 1,2-diacyl-sn-glycerol 3-phosphate) by esterifying an acyl-group to the sn-2 position of the glycerol backbone. PA is then transferred to the inner mitochondrial membrane to continue cardiolipin synthesis. Fourth, magnesium-dependent phosphatidate cytidylyltransferase catalyzes the conversion of PA into CDP-diacylglycerol. Fifth, CDP-diacylglycerol--glycerol-3-phosphate 3-phosphatidyltransferase synthesizes phosphatidylglycerophosphate (PGP). Sixth, phosphatidylglycerophosphatase and protein-tyrosine phosphatase dephosphorylates PGP to form phosphatidylglycerol (PG). Last, cardiolipin synthase catalyzes the synthesis of cardiolipin by transferring a phosphatidyl group from a second CDP-diacylglycerol to PG. It requires a divalent metal cation cofactor.

## References
PMID 16678169, PMID 21173190, PMID 22409430, PMID 18238778, PMID 16460752, PMID 24549054, PMID 7772607, PMID 14702039, PMID 17974005